946 (emmaatlls/git_repository_emma): Phenylalanine metabolism
Organism: an organism or community that the file does not name
4 reactions and 7 genes.
The model file names no subsystems; reactions are grouped by the subsystem or pathway that their identifiers have in BiGG, VMH, KEGG or MetaCyc, so a group may be only a fragment of its pathway.

- H2O + O2 + Phenethylamine → Hydrogen peroxide + Ammonium + Phenylacetaldehyde in the cytosol. Phenethylamine oxidase (EC 1.4.3.21, 1.4.3.22, 1.4.3.4, 1.4.3.6), no gene assigned.
- Hydrogen + O2 + Phenylacetyl-CoA → 1,2-Dihydroxy-1,2-dihydrophenylacetyl-CoA in the cytosol. Phenylacetyl-CoA oxygenase/reductase, encoded by DJGOON_02934 and DJGOON_02935 and DJGOON_02936.
- FAD + H2O + D-phenylalanine + 2 H+ → FADH2 + Ammonium + Phenylpyruvate in the cytosol. D Amino acid dehydrogenase  phe D, encoded by DJGOON_03262 or DJGOON_05768.
- O2 + Phenylpyruvate → 2-Hydroxyphenylacetate + CO2 in the cytosol. Phenylpyruvate:oxygen oxidoreductase (hydroxylating,decarboxylating) (EC 1.13.11.27), encoded by DJGOON_01632 or DJGOON_03636.